Model Exported from COBRA Toolbox (emilpaulitz/PCM): MetaCyc:guanosine ribonucleotides de novo biosynthesis
Organism: an organism or community that the file does not name
6 reactions and 2 genes.

1. ATP:GDP phosphotransferase (R00330), EC 2.7.4.6
   Adenosine 5-triphosphate + Guanosine diphosphate + 0.00284732 prot_G01281 -> Adenosine 5-diphosphate + Guanosine triphosphate  (chloroplast)
   Genes: ATTanz_1_5G62780
   Rhea 27686, 27687; KEGG R00330; MetaNetX MNXR190718

2. ATP:GMP phosphotransferase (reversible) (R00332_REV), EC 2.7.4.8
   Adenosine 5-diphosphate + 2 H+, proton + Guanosine diphosphate + 0.126103 prot_Q94JM2 -> Adenosine 5-triphosphate + GMP  (chloroplast)
   Genes: At3g06200
   Rhea 20780, 20781; KEGG R00332; MetaNetX MNXR188119
   Note: Imported from aragem model, gpr from Uniprot

3. ATP:GMP phosphotransferase (R00332), EC 2.7.4.8
   Adenosine 5-triphosphate + GMP + 0.126103 prot_Q94JM2 -> Adenosine 5-diphosphate + 2 H+, proton + Guanosine diphosphate  (chloroplast)
   Genes: At3g06200
   Rhea 20780, 20781; KEGG R00332; MetaNetX MNXR188119
   Note: Imported from aragem model, gpr from Uniprot

4. IMP:NAD+ oxidoreductase (R01130), EC 1.1.1.205
   H2O, water + H+, proton + Inosine 5-Monophosphate + Nicotinamide adenine dinucleotide + 0.447034 prot_standard -> Nicotinamide adenine dinucleotide - reduced + Xanthosine 5'-phosphate  (chloroplast)
   Rhea 11708, 11709; KEGG R01130; MetaNetX MNXR188253
   Note: Evidence and GPR from Uniprot or BRENDA

5. IMP:NAD+ oxidoreductase (reversible) (R01130_REV), EC 1.1.1.205
   Nicotinamide adenine dinucleotide - reduced + Xanthosine 5'-phosphate + 0.447034 prot_standard -> H2O, water + H+, proton + Inosine 5-Monophosphate + Nicotinamide adenine dinucleotide  (chloroplast)
   Rhea 11708, 11709; KEGG R01130; MetaNetX MNXR188253
   Note: Evidence and GPR from Uniprot or BRENDA

6. xanthosine-5'-phosphate:L-glutamine amido-ligase (AMP-forming) (R01231), EC 6.3.5.2
   H2O, water + Adenosine 5-triphosphate + Glutamine + Xanthosine 5'-phosphate + 0.447034 prot_standard -> Adenosine 5-monophosphate + Diphosphate, Pyrophosphate + Glutamate + 2 H+, proton + GMP  (chloroplast)
   Rhea 11680, 11681; KEGG R01231; MetaNetX MNXR188149
   Note: Evidence and GPR from Uniprot or BRENDA

Genes: ATTanz_1_5G62780, At3g06200